Biosynthesis of amino acids - Moniliophthora perniciosa
KEGG pathway mpr01230
Organism: Moniliophthora perniciosa (Eukaryotes > Fungi > Basidiomycetes > Agaricomycetes)
Genes are placed on KEGG's reference pathway by orthology. The organism may not use every step.
Class: Pathway map

This map presents a modular architecture of the biosynthesis pathways of twenty amino acids, which may be viewed as consisting of the core part and its extensions. The core part is the KEGG module for conversion of three-carbon compounds from glyceraldehyde-3P to pyruvate, together with the pathways around serine and glycine. This KEGG module is the most conserved one in the KEGG MODULE database and is found in almost all the completely sequenced genomes. The extensions are the pathways containing the reaction modules RM001, RM033, RM032, and RM002 for biosynthesis of branched-chain amino acids (left) and basic amino acids (bottom), and the pathways for biosynthesis of histidine and aromatic amino acids (top right). It is interesting to note that the so-called essential amino acids that cannot be synthesized in human and other organisms generally appear in these extensions. Furthermore, the bottom extension of basic amino acids appears to be most divergent containing multiple pathways for lysine biosynthesis and multiple gene sets for arginine biosynthesis.

## Methionine biosynthesis, aspartate => homoserine => methionine (module M00017, partly present)
1. L-Aspartate => 4-Phospho-L-aspartate. ATP + L-Aspartate <=> ADP + 4-Phospho-L-aspartate (R00480, EC 2.7.2.4). Catalysed by aspartate kinase: MPER_09043.
2. 4-Phospho-L-aspartate => L-Aspartate 4-semialdehyde. L-Aspartate 4-semialdehyde + Orthophosphate + NADP+ <=> 4-Phospho-L-aspartate + NADPH + H+ (R02291, EC 1.2.1.11). Catalysed by aspartate-semialdehyde dehydrogenase: MPER_10229.
3. L-Aspartate 4-semialdehyde => L-Homoserine. Reaction R01773 or R01775. No gene is listed for this step.
4. L-Homoserine => O-Succinyl-L-homoserine. Succinyl-CoA + L-Homoserine <=> CoA + O-Succinyl-L-homoserine (R01777, EC 2.3.1.46). Catalysed by homoserine O-acetyltransferase/O-succinyltransferase: MPER_09330.
5. O-Succinyl-L-homoserine => L-Cystathionine. O-Succinyl-L-homoserine + L-Cysteine <=> L-Cystathionine + Succinate (R03260, EC 2.5.1.48). Catalysed by cystathionine gamma-synthase: MPER_02786, MPER_04401.
6. From the product of step 3: L-Homoserine => O-Phospho-L-homoserine. Reaction R01771. No gene is listed for this step.
7. O-Phospho-L-homoserine => L-Cystathionine. Reaction R13363. No gene is listed for this step.
8. L-Cystathionine => L-Homocysteine. L-Cystathionine + H2O <=> L-Homocysteine + Ammonia + Pyruvate (R01286, EC 4.4.1.13). Catalysed by cysteine-S-conjugate beta-lyase: MPER_10633.
9. L-Homocysteine => L-Methionine. Reaction R00946 or R04405. No gene is listed for this step.

## Glycolysis, core module involving three-carbon compounds (module M00002, partly present)
1. Glycerone phosphate <=> D-Glyceraldehyde 3-phosphate. D-Glyceraldehyde 3-phosphate <=> Glycerone phosphate (R01015, EC 5.3.1.1). Catalysed by triosephosphate isomerase (TIM): MPER_12017.
2. D-Glyceraldehyde 3-phosphate <=> 3-Phospho-D-glyceroyl phosphate. D-Glyceraldehyde 3-phosphate + Orthophosphate + NAD+ <=> 3-Phospho-D-glyceroyl phosphate + NADH + H+ (R01061, EC 1.2.1.12). Catalysed by glyceraldehyde 3-phosphate dehydrogenase (phosphorylating): MPER_11800.
3. 3-Phospho-D-glyceroyl phosphate <=> 3-Phospho-D-glycerate. ATP + 3-Phospho-D-glycerate <=> ADP + 3-Phospho-D-glyceroyl phosphate (R01512, EC 2.7.2.3). Catalysed by phosphoglycerate kinase: MPER_12437.
4. 3-Phospho-D-glycerate <=> 2-Phospho-D-glycerate. Reaction R01518. No gene is listed for this step.
5. 2-Phospho-D-glycerate <=> Phosphoenolpyruvate. 2-Phospho-D-glycerate <=> Phosphoenolpyruvate + H2O (R00658, EC 4.2.1.11). Catalysed by enolase 1/2/3: MPER_05041.
6. Phosphoenolpyruvate => Pyruvate. Reaction R00200. No gene is listed for this step.

## Urea cycle (module M00029, partly present)
1. Ammonia => Carbamoyl phosphate. Reaction R00149. No gene is listed for this step.
2. Carbamoyl phosphate + L-Ornithine => L-Citrulline. Carbamoyl phosphate + L-Ornithine <=> Orthophosphate + L-Citrulline (R01398, EC 2.1.3.3). Catalysed by ornithine carbamoyltransferase: MPER_05221.
3. L-Citrulline + L-Aspartate => N-(L-Arginino)succinate. ATP + L-Citrulline + L-Aspartate <=> AMP + Diphosphate + N-(L-Arginino)succinate (R01954, EC 6.3.4.5). Catalysed by argininosuccinate synthase: MPER_08828.
4. N-(L-Arginino)succinate => L-Arginine + Fumarate. Reaction R01086. No gene is listed for this step.
5. L-Arginine => L-Ornithine + Urea. L-Arginine + H2O <=> L-Ornithine + Urea (R00551, EC 3.5.3.1). Catalysed by arginase: MPER_06441.

## Pentose phosphate pathway, non-oxidative phase, fructose-6P => ribose-5P (module M00007, partly present)
1. D-Fructose 6-phosphate + D-Glyceraldehyde 3-phosphate <=> D-Erythrose 4-phosphate + D-Xylulose 5-phosphate (R01067, EC 2.2.1.1). Catalysed by transketolase: MPER_07999, MPER_10604.
2. D-Erythrose 4-phosphate + D-Fructose 6-phosphate <=> Sedoheptulose 7-phosphate + D-Glyceraldehyde 3-phosphate. Reaction R08575. No gene is listed for this step.
3. Sedoheptulose 7-phosphate + D-Glyceraldehyde 3-phosphate <=> D-Ribose 5-phosphate + D-Xylulose 5-phosphate (R01641, EC 2.2.1.1). Catalysed by transketolase: MPER_07999, MPER_10604.
4. D-Xylulose 5-phosphate <=> D-Ribulose 5-phosphate. Reaction R01529. No gene is listed for this step.
5. D-Ribulose 5-phosphate <=> D-Ribose 5-phosphate. D-Ribose 5-phosphate <=> D-Ribulose 5-phosphate (R01056, EC 5.3.1.6). Catalysed by ribose 5-phosphate isomerase A: MPER_09493.

## Formaldehyde assimilation, ribulose monophosphate pathway (module M00345, partly present)
1. D-Ribulose 5-phosphate + Formaldehyde <=> D-arabino-Hex-3-ulose 6-phosphate. Reaction R05338. No gene is listed for this step.
2. D-arabino-Hex-3-ulose 6-phosphate <=> D-Fructose 6-phosphate. Reaction R05339. No gene is listed for this step.
3. D-Fructose 6-phosphate <=> D-Fructose 1,6-bisphosphate. ATP + D-Fructose 6-phosphate <=> ADP + D-Fructose 1,6-bisphosphate (R00756, EC 2.7.1.11). Catalysed by 6-phosphofructokinase 1: MPER_03527.
4. D-Fructose 1,6-bisphosphate <=> D-Glyceraldehyde 3-phosphate. D-Fructose 1,6-bisphosphate <=> Glycerone phosphate + D-Glyceraldehyde 3-phosphate (R01068, EC 4.1.2.13). Catalysed by fructose-bisphosphate aldolase, class I: MPER_07595; fructose-bisphosphate aldolase, class II: MPER_14772.

## Citrate cycle, first carbon oxidation, oxaloacetate => 2-oxoglutarate (module M00010, partly present)
1. Oxaloacetate + Acetyl-CoA => Citrate. Citrate + CoA <=> Acetyl-CoA + H2O + Oxaloacetate (R00351, EC 2.3.3.1). Catalysed by citrate synthase: MPER_09164, MPER_10645, MPER_12998.
2. Citrate => Isocitrate. Reaction R01325 then R01900 or R01324. No gene is listed for this step.
3. Isocitrate => 2-Oxoglutarate. Isocitrate + NAD+ <=> 2-Oxoglutarate + CO2 + NADH + H+ (R00709, EC 1.1.1.41). Catalysed by isocitrate dehydrogenase (NAD+): MPER_05795.

## Further reactions
- (S)-2-Acetolactate <=> 3-Hydroxy-3-methyl-2-oxobutanoic acid (R05071, EC 1.1.1.86). Catalysed by ketol-acid reductoisomerase: MPER_08942, MPER_11469.
- 3-Hydroxy-3-methyl-2-oxobutanoic acid => (R)-2,3-Dihydroxy-3-methylbutanoate. (R)-2,3-Dihydroxy-3-methylbutanoate + NADP+ <=> 3-Hydroxy-3-methyl-2-oxobutanoic acid + NADPH + H+ (R04440, EC 1.1.1.86). Catalysed by ketol-acid reductoisomerase: MPER_08942, MPER_11469.
- (S)-2-Aceto-2-hydroxybutanoate <=> (R)-3-Hydroxy-3-methyl-2-oxopentanoate (R05069, EC 1.1.1.86). Catalysed by ketol-acid reductoisomerase: MPER_08942, MPER_11469.
- (R)-3-Hydroxy-3-methyl-2-oxopentanoate => (R)-2,3-Dihydroxy-3-methylpentanoate. (R)-2,3-Dihydroxy-3-methylpentanoate + NADP+ <=> (R)-3-Hydroxy-3-methyl-2-oxopentanoate + NADPH + H+ (R05068, EC 1.1.1.86). Catalysed by ketol-acid reductoisomerase: MPER_08942, MPER_11469.
- L-Glutamate => N-Acetyl-L-glutamate. Acetyl-CoA + L-Glutamate <=> CoA + N-Acetyl-L-glutamate (R00259, EC 2.3.1.1). Catalysed by amino-acid N-acetyltransferase: MPER_11843.
- 5-O-(1-Carboxyvinyl)-3-phosphoshikimate => Chorismate. 5-O-(1-Carboxyvinyl)-3-phosphoshikimate <=> Chorismate + Orthophosphate (R01714, EC 4.2.3.5). Catalysed by chorismate synthase: MPER_05874.
- L-Threonine => 2-Oxobutanoate. L-Threonine <=> 2-Oxobutanoate + Ammonia (R00996, EC 4.3.1.19). Catalysed by threonine dehydratase: MPER_09570; L-serine/L-threonine ammonia-lyase: MPER_05239, MPER_11673.
- L-Methionine => S-Adenosyl-L-methionine. Orthophosphate + Diphosphate + S-Adenosyl-L-methionine <=> ATP + L-Methionine + H2O (R00177, EC 2.5.1.6). Catalysed by S-adenosylmethionine synthetase: MPER_06682.
- L-Cystathionine => L-Cysteine. L-Cystathionine + H2O <=> L-Cysteine + Ammonia + 2-Oxobutanoate (R01001, EC 4.4.1.1). Catalysed by cystathionine gamma-lyase: MPER_05332.
- Anthranilate => N-(5-Phospho-D-ribosyl)anthranilate. N-(5-Phospho-D-ribosyl)anthranilate + Diphosphate <=> Anthranilate + 5-Phospho-alpha-D-ribose 1-diphosphate (R01073, EC 2.4.2.18). Catalysed by anthranilate phosphoribosyltransferase: MPER_12928.
- L-Glutamate => L-Glutamyl 5-phosphate. ATP + L-Glutamate <=> ADP + L-Glutamyl 5-phosphate (R00239, EC 2.7.2.11). Catalysed by glutamate 5-kinase: MPER_10208.
- D-erythro-3-Methylmalate => 2-Oxobutanoate. 2-Oxobutanoate + CO2 + NADH + H+ <=> D-erythro-3-Methylmalate + NAD+ (R00994, EC 1.1.1.85). Catalysed by 3-isopropylmalate dehydrogenase: MPER_02541.
- Chorismate <=> Prephenate (R01715, EC 5.4.99.5). Catalysed by chorismate mutase: MPER_08216.
- Phenylpyruvate => L-Phenylalanine. L-Phenylalanine + 2-Oxoglutarate <=> Phenylpyruvate + L-Glutamate (R00694, EC 2.6.1.9). Catalysed by histidinol-phosphate aminotransferase: MPER_12613.
- 3-(4-Hydroxyphenyl)pyruvate => L-Tyrosine. L-Tyrosine + 2-Oxoglutarate <=> 3-(4-Hydroxyphenyl)pyruvate + L-Glutamate (R00734, EC 2.6.1.9). Catalysed by histidinol-phosphate aminotransferase: MPER_12613.
- O-Acetyl-L-serine + Hydrogen sulfide => L-Cysteine. O-Acetyl-L-serine + Hydrogen sulfide <=> L-Cysteine + Acetate (R00897, EC 2.5.1.47). Catalysed by cysteine synthase: MPER_08363; O-acetylhomoserine/O-acetylserine sulfhydrylase: MPER_14021.
- D-Ribose 5-phosphate => 5-Phospho-alpha-D-ribose 1-diphosphate. ATP + D-Ribose 5-phosphate <=> AMP + 5-Phospho-alpha-D-ribose 1-diphosphate (R01049, EC 2.7.6.1). Catalysed by ribose-phosphate pyrophosphokinase: MPER_10248.
- 5-Phospho-alpha-D-ribose 1-diphosphate => 1-(5-Phospho-D-ribosyl)-ATP. 1-(5-Phospho-D-ribosyl)-ATP + Diphosphate <=> ATP + 5-Phospho-alpha-D-ribose 1-diphosphate (R01071, EC 2.4.2.17). Catalysed by ATP phosphoribosyltransferase: MPER_06262.
- N-(5'-Phospho-D-1'-ribulosylformimino)-5-amino-1-(5''-phospho-D-ribosyl)-4-imidazolecarboxamide => D-erythro-1-(Imidazol-4-yl)glycerol 3-phosphate. N-(5'-Phospho-D-1'-ribulosylformimino)-5-amino-1-(5''-phospho-D-ribosyl)-4-imidazolecarboxamide + L-Glutamine <=> D-erythro-1-(Imidazol-4-yl)glycerol 3-phosphate + 1-(5'-Phosphoribosyl)-5-amino-4-imidazolecarboxamide + L-Glutamate (R04558, EC 4.3.2.10). Catalysed by imidazole glycerol-phosphate synthase: MPER_08139.
- D-erythro-1-(Imidazol-4-yl)glycerol 3-phosphate => 3-(Imidazol-4-yl)-2-oxopropyl phosphate. D-erythro-1-(Imidazol-4-yl)glycerol 3-phosphate <=> 3-(Imidazol-4-yl)-2-oxopropyl phosphate + H2O (R03457, EC 4.2.1.19). Catalysed by imidazoleglycerol-phosphate dehydratase: MPER_04616.
- 3-(Imidazol-4-yl)-2-oxopropyl phosphate => L-Histidinol phosphate. L-Histidinol phosphate + 2-Oxoglutarate <=> 3-(Imidazol-4-yl)-2-oxopropyl phosphate + L-Glutamate (R03243, EC 2.6.1.9). Catalysed by histidinol-phosphate aminotransferase: MPER_12613.
- N6-(L-1,3-Dicarboxypropyl)-L-lysine => L-Lysine. N6-(L-1,3-Dicarboxypropyl)-L-lysine + NAD+ + H2O <=> L-Lysine + 2-Oxoglutarate + NADH + H+ (R00715, EC 1.5.1.7). Catalysed by saccharopine dehydrogenase (NAD+, L-lysine forming): MPER_10902.
- Pyruvate => Oxaloacetate. ATP + Pyruvate + HCO3- <=> ADP + Orthophosphate + Oxaloacetate (R00344, EC 6.4.1.1). Catalysed by pyruvate carboxylase: MPER_09591.
- 3-Methyl-2-oxobutanoic acid => alpha-Isopropylmalate. alpha-Isopropylmalate + CoA <=> Acetyl-CoA + 3-Methyl-2-oxobutanoic acid + H2O (R01213, EC 2.3.3.13). Catalysed by 2-isopropylmalate synthase: MPER_04190, MPER_06134, MPER_06159.
- (2R,3S)-3-Isopropylmalate => 4-Methyl-2-oxopentanoate. (2R,3S)-3-Isopropylmalate + NAD+ <=> 4-Methyl-2-oxopentanoate + CO2 + NADH + H+ (R10052, EC 1.1.1.85). Catalysed by 3-isopropylmalate dehydrogenase: MPER_02541.
- L-Aspartate => L-Asparagine. ATP + L-Aspartate + L-Glutamine + H2O <=> AMP + Diphosphate + L-Asparagine + L-Glutamate (R00578, EC 6.3.5.4). Catalysed by asparagine synthase (glutamine-hydrolysing): MPER_07359, MPER_12605.
- L-Glutamate => L-Glutamine. ATP + L-Glutamate + Ammonia <=> ADP + Orthophosphate + L-Glutamine (R00253, EC 6.3.1.2). Catalysed by glutamine synthetase: MPER_11339.
- L-Threonine <=> Glycine. L-Threonine <=> Glycine + Acetaldehyde (R00751, EC 4.1.2.48). Catalysed by threonine aldolase: MPER_09666.
- Glycine <=> L-Serine. 5,10-Methylenetetrahydrofolate + Glycine + H2O <=> Tetrahydrofolate + L-Serine (R00945, EC 2.1.2.1). Catalysed by glycine hydroxymethyltransferase: MPER_10337.
- L-Serine => Pyruvate. L-Serine <=> Pyruvate + Ammonia (R00220, EC 4.3.1.17, 4.3.1.19). Catalysed by threonine dehydratase: MPER_09570; L-serine/L-threonine ammonia-lyase: MPER_05239, MPER_11673.
- O-Phospho-L-serine => L-Cysteine. O-Phospho-L-serine + Hydrogen sulfide <=> L-Cysteine + Orthophosphate (R07274, EC 2.5.1.47). Catalysed by cysteine synthase: MPER_08363.

## Modules complete in this genome
- PRPP biosynthesis, ribose-5P => PRPP (M00005)
